Transport [c, n] in Saccharomyces cerevisiae S288C
Subsystem of Model Exported from COBRA Toolbox (hongzhonglu/yeast_GEM_multi_omics_analysis), a genome-scale metabolic model of Saccharomyces cerevisiae S288C. It holds 49 reactions.

- myo-inositol 1,3,4,5,6-pentakisphosphate (s_1156) <-> myo-inositol 1,3,4,5,6-pentakisphosphate (s_1157) in the cytoplasm. 1D-myo-inositol 1,3,4,5,6-pentakisphosphate diffusion, no gene assigned.
- 2-oxoglutarate (s_0180) <-> 2-oxoglutarate (s_0183) in the cytoplasm. 2-oxoglutarate transport, no gene assigned.
- acetate (s_0362) <-> acetate (s_0366) in the cytoplasm. acetate transport, no gene assigned.
- acetyl-CoA (s_0373) <-> acetyl-CoA (s_0377) in the cytoplasm. acetyl-CoA transport, no gene assigned.
- ADP (s_0394) <-> ADP (s_0398) in the cytoplasm. ADP transport, no gene assigned.
- AMP (s_0425) <-> AMP (s_0423) in the cytoplasm. AMP transport, no gene assigned.
- ATP (s_0434) <-> ATP (s_0438) in the cytoplasm. ATP diffusion, no gene assigned.
- bicarbonate (s_0445) <-> bicarbonate (s_0448) in the cytoplasm. bicarbonate transport, no gene assigned.
- CDP (s_0467) <-> CDP (s_0468) in the cytoplasm. CDP transport, no gene assigned.
- CO2 (s_0461) <-> CO2 (s_0456) in the cytoplasm. CO2 transport, no gene assigned.
- CoA (s_0529) <-> CoA (s_0533) in the cytoplasm. coenzyme A transport, no gene assigned.
- dADP (s_0582) <-> dADP (s_0583) in the cytoplasm. dADP transport, no gene assigned.
- dCDP (s_0587) <-> dCDP (s_0588) in the cytoplasm. dCDP transport, no gene assigned.
- deamido-NAD(+) (s_0591) <-> deamido-NAD(+) (s_0593) in the cytoplasm. deamino-NAD+ diffusion, no gene assigned.
- dGDP (s_0613) <-> dGDP (s_0614) in the cytoplasm. dGDP transport, no gene assigned.
- dUDP (s_0652) <-> dUDP (s_0653) in the cytoplasm. dUDP diffusion, no gene assigned.
- dUMP (s_0654) <-> dUMP (s_0655) in the cytoplasm. dUMP transport, no gene assigned.
- GDP (s_0739) <-> GDP (s_0742) in the cytoplasm. GDP transport, no gene assigned.
- H+ (s_0794) <-> H+ (s_0800) in the cytoplasm. H+ diffusion, no gene assigned.
- hydrogen peroxide (s_0837) <-> hydrogen peroxide (s_0839) in the cytoplasm. hydrogen peroxide transport, no gene assigned.
- myo-inositol hexakisphosphate (s_1158) <-> myo-inositol hexakisphosphate (s_1159) in the cytoplasm. inositol hexakisphosphate transport, no gene assigned.
- L-glutamate (s_0991) <-> L-glutamate (s_0994) in the cytoplasm. L-glutamate transport, no gene assigned.
- L-glutamine (s_0999) <-> L-glutamine (s_1001) in the cytoplasm. L-glutamine transport, no gene assigned.
- nicotinamide (s_1216) <-> nicotinamide (s_1217) in the cytoplasm. nicotinamide diffusion, no gene assigned.
- NMN (s_1224) <-> NMN (s_1227) in the cytoplasm. NMN transport, no gene assigned.
- UMP (s_1545) <-> UMP (s_1548) in the cytoplasm. UMP transport, no gene assigned.
- H2O (s_0803) <-> H2O (s_0808) in the cytoplasm. water diffusion, no gene assigned.
- 1-phosphatidyl-1D-myo-inositol 4,5-bisphosphate (1-16:0, 2-16:1) (s_3400) <-> 1-phosphatidyl-1D-myo-inositol 4,5-bisphosphate (1-16:0, 2-16:1) (s_3496) in the cytoplasm. 1-phosphatidyl-1D-myo-inositol 4,5-bisphosphate (1-16:0, 2-16:1) transport, nucleus-cytoplasm, no gene assigned.
- 1-phosphatidyl-1D-myo-inositol 4,5-bisphosphate (1-16:1, 2-16:1) (s_3401) <-> 1-phosphatidyl-1D-myo-inositol 4,5-bisphosphate (1-16:1, 2-16:1) (s_3499) in the cytoplasm. 1-phosphatidyl-1D-myo-inositol 4,5-bisphosphate (1-16:1, 2-16:1) transport, nucleus-cytoplasm, no gene assigned.
- 1-phosphatidyl-1D-myo-inositol 4,5-bisphosphate (1-18:0, 2-16:1) (s_3402) <-> 1-phosphatidyl-1D-myo-inositol 4,5-bisphosphate (1-18:0, 2-16:1) (s_3501) in the cytoplasm. 1-phosphatidyl-1D-myo-inositol 4,5-bisphosphate (1-18:0, 2-16:1) transport, nucleus-cytoplasm, no gene assigned.
- 1-phosphatidyl-1D-myo-inositol 4,5-bisphosphate (1-18:1, 2-16:1) (s_3403) <-> 1-phosphatidyl-1D-myo-inositol 4,5-bisphosphate (1-18:1, 2-16:1) (s_3503) in the cytoplasm. 1-phosphatidyl-1D-myo-inositol 4,5-bisphosphate (1-18:1, 2-16:1) transport, nucleus-cytoplasm, no gene assigned.
- 1-phosphatidyl-1D-myo-inositol 4,5-bisphosphate (1-16:0, 2-18:1) (s_3404) <-> 1-phosphatidyl-1D-myo-inositol 4,5-bisphosphate (1-16:0, 2-18:1) (s_3505) in the cytoplasm. 1-phosphatidyl-1D-myo-inositol 4,5-bisphosphate (1-16:0, 2-18:1) transport, nucleus-cytoplasm, no gene assigned.
- 1-phosphatidyl-1D-myo-inositol 4,5-bisphosphate (1-16:1, 2-18:1) (s_3405) <-> 1-phosphatidyl-1D-myo-inositol 4,5-bisphosphate (1-16:1, 2-18:1) (s_3507) in the cytoplasm. 1-phosphatidyl-1D-myo-inositol 4,5-bisphosphate (1-16:1, 2-18:1) transport, nucleus-cytoplasm, no gene assigned.
- 1-phosphatidyl-1D-myo-inositol 4,5-bisphosphate (1-18:0, 2-18:1) (s_3406) <-> 1-phosphatidyl-1D-myo-inositol 4,5-bisphosphate (1-18:0, 2-18:1) (s_3509) in the cytoplasm. 1-phosphatidyl-1D-myo-inositol 4,5-bisphosphate (1-18:0, 2-18:1) transport, nucleus-cytoplasm, no gene assigned.
- 1-phosphatidyl-1D-myo-inositol 4,5-bisphosphate (1-18:1, 2-18:1) (s_3407) <-> 1-phosphatidyl-1D-myo-inositol 4,5-bisphosphate (1-18:1, 2-18:1) (s_3511) in the cytoplasm. 1-phosphatidyl-1D-myo-inositol 4,5-bisphosphate (1-18:1, 2-18:1) transport, nucleus-cytoplasm, no gene assigned.
- diglyceride (1-16:0, 2-16:1) (s_3513) <-> diglyceride (1-16:0, 2-16:1) (s_3497) in the cytoplasm. diglyceride (1-16:0, 2-16:1) transport, nucleus-cytoplasm, no gene assigned.
- diglyceride (1-16:1, 2-16:1) (s_3514) <-> diglyceride (1-16:1, 2-16:1) (s_3500) in the cytoplasm. diglyceride (1-16:1, 2-16:1) transport, nucleus-cytoplasm, no gene assigned.
- diglyceride (1-18:0, 2-16:1) (s_3515) <-> diglyceride (1-18:0, 2-16:1) (s_3502) in the cytoplasm. diglyceride (1-18:0, 2-16:1) transport, nucleus-cytoplasm, no gene assigned.
- diglyceride (1-18:1, 2-16:1) (s_3516) <-> diglyceride (1-18:1, 2-16:1) (s_3504) in the cytoplasm. diglyceride (1-18:1, 2-16:1) transport, nucleus-cytoplasm, no gene assigned.
- diglyceride (1-16:0, 2-18:1) (s_3517) <-> diglyceride (1-16:0, 2-18:1) (s_3506) in the cytoplasm. diglyceride (1-16:0, 2-18:1) transport, nucleus-cytoplasm, no gene assigned.
- diglyceride (1-16:1, 2-18:1) (s_3518) <-> diglyceride (1-16:1, 2-18:1) (s_3508) in the cytoplasm. diglyceride (1-16:1, 2-18:1) transport, nucleus-cytoplasm, no gene assigned.
- diglyceride (1-18:0, 2-18:1) (s_3519) <-> diglyceride (1-18:0, 2-18:1) (s_3510) in the cytoplasm. diglyceride (1-18:0, 2-18:1) transport, nucleus-cytoplasm, no gene assigned.
- diglyceride (1-18:1, 2-18:1) (s_3520) <-> diglyceride (1-18:1, 2-18:1) (s_3512) in the cytoplasm. diglyceride (1-18:1, 2-18:1) transport, nucleus-cytoplasm, no gene assigned.
- ADP-ribose (s_3761) <-> ADP-ribose (s_0402) in the cytoplasm. ADP-ribose transport, no gene assigned. added after Gapfilling (PR #185); unknown transporter
- UDP (s_1538) <-> UDP (s_1540) in the cytoplasm. UDP transport, no gene assigned. added after Gapfilling (PR #185); unknown transporter
- TRX1 disulphide (s_1620) <-> TRX1 disulphide (s_1622) in the cytoplasm. TRX1 disulphide transport, no gene assigned.
- (R)-acetoin (s_0020) + H+ (s_0794) <-> H+ (s_0800) + (R)-acetoin (s_3751) in the cytoplasm. (R)-acetoin transport, no gene assigned. added after Gapfilling (PR #185); unknown transporter
- S-adenosyl-L-methionine (s_1416) <-> S-adenosyl-L-methionine (s_3818) in the cytoplasm. S-adenosyl-L-methionine transport, no gene assigned.
- H+ (s_0794) + polyphosphate (s_4018) <-> H+ (s_0800) + polyphosphate (s_4292) in the cytoplasm. polyphosphate transport, c-n, no gene assigned. Volatile esters and polyphosphate curation (PR #337)